(5Z)-dodecenoate biosynthesis II in Faecalibacterium taiwanense
Subsystem of faecalibacterium_taiwanense (brovolia/bacmodel), a genome-scale metabolic model of Faecalibacterium taiwanense. It holds 80 reactions and 6 genes.

reaction | equation | compartment | EC | gene rule | PMID
rxn05324_c0: Dodecanoyl-[acyl-carrier protein]:malonyl-CoA C-acyltransferase(decarboxylating, oxoacyl- and enoyl-reducing) | H+ + NADH + (2E)-Dodecenoyl-[acp] → NAD + Dodecanoyl-ACP | cytosol | 1.3.1.9 | scaffold2_size492260_162 | -
rxn05345_c0: dodecanoyl-[acyl-carrier-protein]:malonyl-[acyl-carrier-protein] C-acyltransferase (decarboxylating) | H+ + Dodecanoyl-ACP + Malonyl-acyl-carrierprotein- → CO2 + 3-oxotetradecanoyl-acp + ACP | cytosol | 2.3.1.179, 2.3.1.41 | scaffold2_size492260_158 or scaffold2_size492260_163 | -
rxn05342_c0: (3R)-3-Hydroxytetradecanoyl-[acyl-carrier-protein]:NADP+ oxidoreductase | NADP + HMA ⇌ H+ + NADPH + 3-oxotetradecanoyl-acp | cytosol | 1.1.1.100 | scaffold2_size492260_159 | -
rxn05329_c0: (3R)-3-Hydroxybutanoyl-[acyl-carrier-protein] hydro-lyase | (R)-3-Hydroxybutanoyl-[acyl-carrier protein] → H2O + But-2-enoyl-[acyl-carrier protein] | cytosol | 4.2.1.59 | - | -
rxn05322_c0: Butyryl-[acyl-carrier protein]:malonyl-CoA C-acyltransferase(decarboxylating, oxoacyl- and enoyl-reducing) | H+ + NADH + But-2-enoyl-[acyl-carrier protein] → NAD + Butyryl-ACP | cytosol | 1.3.1.9 | scaffold2_size492260_162 | -
rxn05346_c0: butyryl-[acyl-carrier protein]:malonyl-[acyl-carrier-protein] C-acyltransferase (decarboxylating) | H+ + Butyryl-ACP + Malonyl-acyl-carrierprotein- → CO2 + 3-Oxohexanoyl-[acp] + ACP | cytosol | 2.3.1.179, 2.3.1.41 | scaffold2_size492260_158 or scaffold2_size492260_163 | -
rxn05337_c0: (3R)-3-Hydroxyhexanoyl-[acyl-carrier-protein]:NADP+ oxidoreductase | NADP + D-3-Hydroxyhexanoyl-[acp] ⇌ H+ + NADPH + 3-Oxohexanoyl-[acp] | cytosol | 1.1.1.100 | scaffold2_size492260_159 | -
rxn07981_c0: 3-hydroxyacyl-[acyl-carrier-protein] dehydratase (n-C4:0) | (R)-3-Hydroxyacyl-[acyl-carrier protein] ⇌ H2O + But-2-enoyl-[acyl-carrier protein] | cytosol | 4.2.1.59 | - | -
rxn05330_c0: (3R)-3-Hydroxybutanoyl-[acyl-carrier-protein] hydro-lyase | D-3-Hydroxyhexanoyl-[acp] ⇌ H2O + (2E)-Hexenoyl-[acp] | cytosol | 4.2.1.59 | - | -
rxn05326_c0: Hexanoyl-[acyl-carrier protein]:malonyl-CoA C-acyltransferase(decarboxylating, oxoacyl- and enoyl-reducing) | H+ + NADH + (2E)-Hexenoyl-[acp] → NAD + Hexanoyl-ACP | cytosol | 1.3.1.9 | scaffold2_size492260_162 | -
rxn05350_c0: hexanoyl-[acyl-carrier protein]:malonyl-[acyl-carrier-protein] C-acyltransferase (decarboxylating) | H+ + Hexanoyl-ACP + Malonyl-acyl-carrierprotein- → CO2 + 3-oxooctanoyl-acp + ACP | cytosol | 2.3.1.179, 2.3.1.41 | scaffold2_size492260_158 or scaffold2_size492260_163 | -
rxn05341_c0: (3R)-3-Hydroxyoctanoyl-[acyl-carrier-protein]:NADP+ oxidoreductase | NADP + (R)-3-Hydroxyoctanoyl-[acyl-carrier protein] ⇌ H+ + NADPH + 3-oxooctanoyl-acp | cytosol | 1.1.1.100 | scaffold2_size492260_159 | -
rxn05332_c0: (3R)-3-Hydroxypalmitoyl-[acyl-carrier-protein] hydro-lyase | R-3-hydroxypalmitoyl-acyl-carrierprotein- ⇌ H2O + (2E)-Hexadecenoyl-[acp] | cytosol | 4.2.1.59 | - | -
rxn05328_c0: Hexadecanoyl-[acyl-carrier protein]:malonyl-CoA C-acyltransferase(decarboxylating, oxoacyl- and enoyl-reducing) | H+ + NADH + (2E)-Hexadecenoyl-[acp] → NAD + hexadecanoyl-acp | cytosol | 1.3.1.9 | scaffold2_size492260_162 | -
rxn08392_c0: trans hexadecenoyl-[acp] reductase | H+ + NADH + (2E)-Hexadecenoyl-[acp] → NAD + Palmitoyl-ACP | cytosol | 1.3.1.9 | scaffold2_size492260_162 | -
rxn08001_c0: 3-oxoacyl-[acyl-carrier-protein] synthase (n-C18:0) | H+ + Malonyl-acyl-carrierprotein- + Palmitoyl-ACP → CO2 + ACP + 3-Oxooctadecanoyl-[acyl-carrier protein] | cytosol | 2.3.1.179, 2.3.1.41 | scaffold2_size492260_158 | -
rxn07992_c0: 3-oxoacyl-[acyl-carrier-protein] reductase (n-C18:0) | H+ + NADPH + 3-Oxooctadecanoyl-[acyl-carrier protein] ⇌ NADP + R-3-Hydroxyoctadecanoyl-acyl-carrierprotein- | cytosol | 1.1.1.100 | scaffold2_size492260_159 | -
rxn07979_c0: 3-hydroxyacyl-[acyl-carrier-protein] dehydratase (n-C18:0) | R-3-Hydroxyoctadecanoyl-acyl-carrierprotein- → H2O + trans-octadec-2-enoyl-[acyl-carrier protein] | cytosol | 4.2.1.59 | - | -
rxn05334_c0: (3R)-3-Hydroxybutanoyl-[acyl-carrier-protein] hydro-lyase | (R)-3-Hydroxyoctanoyl-[acyl-carrier protein] → H2O + (2E)-Octenoyl-[acp] | cytosol | 4.2.1.59 | - | -
rxn05325_c0: Octanoyl-[acyl-carrier protein]:malonyl-CoA C-acyltransferase(decarboxylating, oxoacyl- and enoyl-reducing) | H+ + NADH + (2E)-Octenoyl-[acp] → NAD + Octanoyl-ACP | cytosol | 1.3.1.9 | scaffold2_size492260_162 | -
rxn05343_c0: Octanoyl-[acyl-carrier protein]:malonyl-[acyl-carrier-protein] C-acyltransferase (decarboxylating) | H+ + Octanoyl-ACP + Malonyl-acyl-carrierprotein- → CO2 + 3-oxodecanoyl-acp + ACP | cytosol | 2.3.1.179, 2.3.1.41 | scaffold2_size492260_158 or scaffold2_size492260_163 | -
rxn05338_c0: (3R)-3-Hydroxydecanoyl-[acyl-carrier-protein]:NADP+ oxidoreductase | H+ + NADPH + 3-oxodecanoyl-acp → NADP + (R)-3-Hydroxydecanoyl-[acyl-carrier protein] | cytosol | 1.1.1.100 | scaffold2_size492260_159 | -
rxn05333_c0: (3R)-3-Hydroxybutanoyl-[acyl-carrier-protein] hydro-lyase | (R)-3-Hydroxydecanoyl-[acyl-carrier protein] ⇌ H2O + (2E)-Decenoyl-[acp] | cytosol | 4.2.1.59 | - | -
rxn05327_c0: Decanoyl-[acyl-carrier protein]:malonyl-CoA C-acyltransferase(decarboxylating, oxoacyl- and enoyl-reducing) | H+ + NADH + (2E)-Decenoyl-[acp] → NAD + Decanoyl-ACP | cytosol | 1.3.1.9 | scaffold2_size492260_162 | -
rxn05348_c0: Decanoyl-[acyl-carrier protein]:malonyl-[acyl-carrier-protein] C-acyltransferase (decarboxylating) | H+ + Decanoyl-ACP + Malonyl-acyl-carrierprotein- → CO2 + 3-oxododecanoyl-acp + ACP | cytosol | 2.3.1.179, 2.3.1.41 | scaffold2_size492260_158 or scaffold2_size492260_163 | -
rxn05340_c0: (3R)-3-Hydroxydodecanoyl-[acyl-carrier-protein]:NADP+ oxidoreductase | NADP + D-3-Hydroxydodecanoyl-[acp] ⇌ H+ + NADPH + 3-oxododecanoyl-acp | cytosol | 1.1.1.100 | scaffold2_size492260_159 | -
rxn05335_c0: (3R)-3-Hydroxypalmitoyl-[acyl-carrier-protein] hydro-lyase | HMA ⇌ H2O + (2E)-Tetradecenoyl-[acp] | cytosol | 4.2.1.59 | - | -
rxn05323_c0: Tetradecanoyl-[acyl-carrier protein]:malonyl-CoA C-acyltransferase(decarboxylating, oxoacyl- and enoyl-reducing) | H+ + NADH + (2E)-Tetradecenoyl-[acp] → NAD + Myristoyl-ACP | cytosol | 1.3.1.9 | scaffold2_size492260_162 | -
rxn05344_c0: Tetradecanoyl-[acyl-carrier protein]:malonyl-[acyl-carrier-protein] C-acyltransferase (decarboxylating) | H+ + Myristoyl-ACP + Malonyl-acyl-carrierprotein- → CO2 + 3-oxohexadecanoyl-acp + ACP | cytosol | 2.3.1.179, 2.3.1.41 | scaffold2_size492260_158 or scaffold2_size492260_163 | -
rxn05336_c0: (3R)-3-Hydroxypalmitoyl-[acyl-carrier-protein]:NADP+ oxidoreductase | NADP + R-3-hydroxypalmitoyl-acyl-carrierprotein- ⇌ H+ + NADPH + 3-oxohexadecanoyl-acp | cytosol | 1.1.1.100 | scaffold2_size492260_159 | -
rxn05339_c0: (3R)-3-Hydroxybutanoyl-[acyl-carrier protein]:NADP+ oxidoreductase | NADP + (R)-3-Hydroxybutanoyl-[acyl-carrier protein] ⇌ H+ + NADPH + Acetoacetyl-ACP | cytosol | 1.1.1.100 | scaffold2_size492260_159 | -
rxn05347_c0: Acyl-[acyl-carrier-protein]:malonyl-[acyl-carrier-protein] C-acyltransferase (decarboxylating) | H+ + Malonyl-acyl-carrierprotein- + Acetyl-ACP → CO2 + Acetoacetyl-ACP + ACP | cytosol | 2.3.1.179, 2.3.1.41 | scaffold2_size492260_158 or scaffold2_size492260_163 | -
rxn05360_c0: 4-methyl-3-oxo-hexanoyl-ACP:NADP+ oxidoreductase | H+ + NADPH + 4-methyl-3-oxo-hexanoyl-ACP ⇌ NADP + 4-methyl-3-hydroxy-hexanoyl-ACP | cytosol | 1.1.1.100 | scaffold2_size492260_159 | -
rxn05364_c0: 6-methyl-3-oxo-octanoyl-ACP:NADP+ oxidoreductase | H+ + NADPH + 6-methyl-3-oxo-octanoyl-ACP ⇌ NADP + 6-methyl-3-hydroxy-octanoyl-ACP | cytosol | 1.1.1.100 | scaffold2_size492260_159 | -
rxn05368_c0: 8-methyl-3-oxo-decanoyl-ACP:NADP+ oxidoreductase | H+ + NADPH + 8-methyl-3-oxo-decanoyl-ACP ⇌ NADP + 8-methyl-3-hydroxy-decanoyl-ACP | cytosol | 1.1.1.100 | scaffold2_size492260_159 | -
rxn05372_c0: 10-methyl-3-oxo-dodecanoyl-ACP:NADP+ oxidoreductase | H+ + NADPH + 10-methyl-3-oxo-dodecanoyl-ACP ⇌ NADP + 10-methyl-3-hydroxy-dodecanoyl-ACP | cytosol | 1.1.1.100 | scaffold2_size492260_159 | -
rxn05376_c0: 12-methyl-3-oxo-tetra-decanoyl-ACP:NADP+ oxidoreductase | H+ + NADPH + 12-methyl-3-oxo-tetra-decanoyl-ACP ⇌ NADP + 12-methyl-3-hydroxy-tetra-decanoyl-ACP | cytosol | 1.1.1.100 | scaffold2_size492260_159 | -
rxn05380_c0: 14-methyl-3-oxo-hexa-decanoyl-ACP:NADP+ oxidoreductase | H+ + NADPH + 14-methyl-3-oxo-hexa-decanoyl-ACP ⇌ NADP + 14-methyl-3-hydroxy-hexa-decanoyl-ACP | cytosol | 1.1.1.100 | scaffold2_size492260_159 | -
rxn05385_c0: 5-methyl-3-oxo-hexanoyl-ACP:NADP+ oxidoreductase | H+ + NADPH + 5-methyl-3-oxo-hexanoyl-ACP ⇌ NADP + 5-methyl-3-hydroxy-hexanoyl-ACP | cytosol | 1.1.1.100 | scaffold2_size492260_159 | -
rxn05389_c0: 7-methyl-3-oxo-octanoyl-ACP:NADP+ oxidoreductase | H+ + NADPH + 7-methyl-3-oxo-octanoyl-ACP ⇌ NADP + 7-methyl-3-hydroxy-octanoyl-ACP | cytosol | 1.1.1.100 | scaffold2_size492260_159 | -
rxn05393_c0: 9-methyl-3-oxo-decanoyl-ACP:NADP+ oxidoreductase | H+ + NADPH + 9-methyl-3-oxo-decanoyl-ACP ⇌ NADP + 9-methyl-3-hydroxy-decanoyl-ACP | cytosol | 1.1.1.100 | scaffold2_size492260_159 | -
rxn05397_c0: 11-methyl-3-oxo-dodecanoyl-ACP:NADP+ oxidoreductase | H+ + NADPH + 11-methyl-3-oxo-dodecanoyl-ACP ⇌ NADP + 11-methyl-3-hydroxy-dodecanoyl-ACP | cytosol | 1.1.1.100 | scaffold2_size492260_159 | -
rxn05401_c0: 13-methyl-3-oxo-tetra-decanoyl-ACP:NADP+ oxidoreductase | H+ + NADPH + 13-methyl-3-oxo-tetra-decanoyl-ACP ⇌ NADP + 13-methyl-3-hydroxy-tetra-decanoyl-ACP | cytosol | 1.1.1.100 | scaffold2_size492260_159 | -
rxn05405_c0: 15-methyl-3-oxo-hexa-decanoyl-ACP:NADP+ oxidoreductase | H+ + NADPH + 15-methyl-3-oxo-hexa-decanoyl-ACP ⇌ NADP + 15-methyl-3-hydroxy-hexa-decanoyl-ACP | cytosol | 1.1.1.100 | scaffold2_size492260_159 | -
rxn05410_c0: 4-methyl-3-oxo-pentanoyl-ACP:NADP+ oxidoreductase | H+ + NADPH + 4-methyl-3-oxo-pentanoyl-ACP ⇌ NADP + 4-methyl-3-hydroxy-pentanoyl-ACP | cytosol | 1.1.1.100 | scaffold2_size492260_159 | -
rxn05414_c0: 6-methyl-3-oxo-heptanoyl-ACP:NADP+ oxidoreductase | H+ + NADPH + 6-methyl-3-oxo-heptanoyl-ACP ⇌ NADP + 6-methyl-3-hydroxy-heptanoyl-ACP | cytosol | 1.1.1.100 | scaffold2_size492260_159 | -
rxn05418_c0: 8-methyl-3-oxo-nonanoyl-ACP:NADP+ oxidoreductase | H+ + NADPH + 8-methyl-3-oxo-nonanoyl-ACP ⇌ NADP + 8-methyl-3-hydroxy-nonanoyl-ACP | cytosol | 1.1.1.100 | scaffold2_size492260_159 | -
rxn05422_c0: 10-methyl-3-oxo-undecanoyl-ACP:NADP+ oxidoreductase | H+ + NADPH + 10-methyl-3-oxo-undecanoyl-ACP ⇌ NADP + 10-methyl-3-hydroxy-undecanoyl-ACP | cytosol | 1.1.1.100 | scaffold2_size492260_159 | -
rxn05426_c0: 12-methyl-3-oxo-tridecanoyl-ACP:NADP+ oxidoreductase | H+ + NADPH + 12-methyl-3-oxo-tridecanoyl-ACP ⇌ NADP + 12-methyl-3-hydroxy-tridecanoyl-ACP | cytosol | 1.1.1.100 | scaffold2_size492260_159 | -
rxn05430_c0: 14-methyl-3-oxo-pentadecanoyl-ACP:NADP+ oxidoreductase | H+ + NADPH + 14-methyl-3-oxo-pentadecanoyl-ACP ⇌ NADP + 14-methyl-3-hydroxy-pentadecanoyl-ACP | cytosol | 1.1.1.100 | scaffold2_size492260_159 | -
rxn05461_c0: 3-Hydroxyoctodecanoyl-ACP:NADP+ oxidoreductase | H+ + NADPH + 3-Oxooctodecanoyl-ACP ⇌ NADP + 3-Hydroxyoctodecanoyl-ACP | cytosol | 1.1.1.100 | scaffold2_size492260_159 | -
rxn05994_c0: acyl-[acyl-carrier-protein]:NAD+ oxidoreductase | H+ + NADH + trans-2,3-Dehydroacyl-[acyl-carrier protein] → NAD + Acyl-[acyl-carrier protein] | cytosol | 1.3.1.9 | scaffold2_size492260_162 | -
rxn06698_c0: (3R)-3-Hydroxypalmitoyl-[acyl-carrier protein] hydro-lyase | R-3-hydroxypalmitoyl-acyl-carrierprotein- ⇌ H2O + 2-Hexadecenoyl-[acyl-carrier protein] | cytosol | 4.2.1.59 | - | -
rxn07579_c0: rxn07579 | H+ + NADH + (2E)-Octadecenoyl-[acp] → NAD + Stearoyl-[acyl-carrier protein] | cytosol | 1.3.1.9 | scaffold2_size492260_162 | -
rxn07997_c0: 3-oxoacyl-[acyl-carrier-protein] synthase (n-C12:1) | H+ + Malonyl-acyl-carrierprotein- + cis-dec-3-enoyl-[acyl-carrier protein] → CO2 + ACP + 3-oxo-cis-dodec-5-enoyl-[acyl-carrier protein] | cytosol | 2.3.1.179, 2.3.1.41 | scaffold2_size492260_158 | -
rxn07987_c0: 3-oxoacyl-[acyl-carrier-protein] reductase (n-C12:1) | H+ + NADPH + 3-oxo-cis-dodec-5-enoyl-[acyl-carrier protein] ⇌ NADP + (R)-3-hydroxy-cis-dodec-5-enoyl-[acyl-carrier protein] | cytosol | 1.1.1.100 | scaffold2_size492260_159 | -
rxn07976_c0: 3-hydroxyacyl-[acyl-carrier-protein] dehydratase (n-C12:1) | (R)-3-hydroxy-cis-dodec-5-enoyl-[acyl-carrier protein] → H2O + trans-3-cis-5-dodecenoyl-[acyl-carrier protein] | cytosol | 4.2.1.59 | - | -
rxn08386_c0: enoyl-[acyl-carrier-protein] reductase (NADH) (n-C12:1) | H+ + NADH + trans-3-cis-5-dodecenoyl-[acyl-carrier protein] ⇌ NAD + cis-dodec-5-enoyl-[acyl-carrier protein] | cytosol | 1.3.1.9 | scaffold2_size492260_162 | -
rxn07998_c0: 3-oxoacyl-[acyl-carrier-protein] synthase (n-C14:1) | H+ + Malonyl-acyl-carrierprotein- + cis-dodec-5-enoyl-[acyl-carrier protein] → CO2 + ACP + 3-oxo-cis-myristol-7-eoyl-[acyl-carrier protein] | cytosol | 2.3.1.179, 2.3.1.41 | scaffold2_size492260_158 | -
rxn07989_c0: 3-oxoacyl-[acyl-carrier-protein] reductase (n-C14:1) | H+ + NADPH + 3-oxo-cis-myristol-7-eoyl-[acyl-carrier protein] ⇌ NADP + (R)-3-hydroxy-cis-myristol-7-eoyl-[acyl-carrier protein] | cytosol | 1.1.1.100 | scaffold2_size492260_159 | -
rxn07977_c0: 3-hydroxyacyl-[acyl-carrier-protein] dehydratase (n-C14:1) | (R)-3-hydroxy-cis-myristol-7-eoyl-[acyl-carrier protein] → H2O + trans-3-cis-7-myristoleoyl-[acyl-carrier protein] | cytosol | 4.2.1.59 | - | -
rxn08390_c0: enoyl-[acyl-carrier-protein] reductase (NADH) (n-C14:1) | H+ + NADH + trans-3-cis-7-myristoleoyl-[acyl-carrier protein] ⇌ NAD + Tetradecenoyl-ACP | cytosol | 1.3.1.9 | scaffold2_size492260_162 | -
rxn08000_c0: 3-oxoacyl-[acyl-carrier-protein] synthase (n-C16:1) | H+ + Malonyl-acyl-carrierprotein- + Tetradecenoyl-ACP → CO2 + ACP + 3-oxo-cis-palm-9-eoyl-[acyl-carrier protein] | cytosol | 2.3.1.179, 2.3.1.41 | scaffold2_size492260_158 | -
rxn07991_c0: 3-oxoacyl-[acyl-carrier-protein] reductase (n-C16:1) | H+ + NADPH + 3-oxo-cis-palm-9-eoyl-[acyl-carrier protein] ⇌ NADP + (R)-3-hydroxy-cis-palm-9-eoyl-[acyl-carrier protein] | cytosol | 1.1.1.100 | scaffold2_size492260_159 | -
rxn07978_c0: 3-hydroxyacyl-[acyl-carrier-protein] dehydratase (n-C16:1) | (R)-3-hydroxy-cis-palm-9-eoyl-[acyl-carrier protein] → H2O + trans-3-cis-9-palmitoleoyl-[acyl-carrier protein] | cytosol | 4.2.1.59 | - | -
rxn08394_c0: enoyl-[acyl-carrier-protein] reductase (NADH) (n-C16:1) | H+ + NADH + trans-3-cis-9-palmitoleoyl-[acyl-carrier protein] ⇌ NAD + Hexadecenoyl-ACP | cytosol | 1.3.1.9 | scaffold2_size492260_162 | -
rxn08002_c0: 3-oxoacyl-[acyl-carrier-protein] synthase (n-C18:1) | H+ + Malonyl-acyl-carrierprotein- + Hexadecenoyl-ACP → CO2 + ACP + 3-oxo-cis-vacc-11-enoyl-[acyl-carrier protein] | cytosol | 2.3.1.179, 2.3.1.41 | scaffold2_size492260_158 | -
rxn07993_c0: 3-oxoacyl-[acyl-carrier-protein] reductase (n-C18:1) | H+ + NADPH + 3-oxo-cis-vacc-11-enoyl-[acyl-carrier protein] ⇌ NADP + (R)-3-hydroxy-cis-vacc-11-enoyl-[acyl-carrier protein] | cytosol | 1.1.1.100 | scaffold2_size492260_159 | -
rxn07980_c0: 3-hydroxyacyl-[acyl-carrier-protein] dehydratase (n-C18:1) | (R)-3-hydroxy-cis-vacc-11-enoyl-[acyl-carrier protein] → H2O + trans-3-cis-11-vacceoyl-[acyl-carrier protein] | cytosol | 4.2.1.59 | - | -
rxn08398_c0: enoyl-[acyl-carrier-protein] reductase (NADH) (n-C18:1) | H+ + NADH + trans-3-cis-11-vacceoyl-[acyl-carrier protein] ⇌ NAD + Octadecenoyl-ACP | cytosol | 1.3.1.9 | scaffold2_size492260_162 | -
rxn09475_c0: acyl-CoA oxidase (octadecanoyl-CoA), peroxisomal | H+ + O2 + strcoa → H2O2 + (2E)-Octadecenoyl-CoA | cytosol | 1.3.3.6 | scaffold2_size492260_161 or scaffold6_size222276_116 | -
rxn09476_c0: acyl-CoA oxidase (hexadecanoyl-CoA), peroxisomal | O2 + Palmitoyl-CoA → H2O2 + (2E)-Hexadecenoyl-CoA | cytosol | 1.3.3.6 | scaffold2_size492260_161 or scaffold6_size222276_116 | -
rxn09477_c0: acyl-CoA oxidase | O2 + Myristoyl-CoA → H2O2 + (2E)-Tetradecenoyl-CoA | cytosol | 1.3.3.6 | scaffold2_size492260_161 or scaffold6_size222276_116 | -
rxn09478_c0: acyl-CoA oxidase (dodecanoyl-CoA), peroxisomal | O2 + Lauroyl-CoA → H2O2 + (2E)-Dodecenoyl-CoA | cytosol | 1.3.3.6 | scaffold2_size492260_161 or scaffold6_size222276_116 | -
rxn09479_c0: acyl-CoA oxidase (decanoyl-CoA), peroxisomal | O2 + Decanoyl-CoA → H2O2 + (2E)-Decenoyl-CoA | cytosol | 1.3.3.6 | scaffold2_size492260_161 or scaffold6_size222276_116 | -
rxn13667_c0: b-ketoacyl synthetase (Iso-C14:0) | 12 H+ + 8 NADPH + 4 Malonyl-acyl-carrierprotein- + Iso-C6:0 ACP → 4 H2O + 4 CO2 + 8 NADP + 4 ACP + Iso-C14:0 ACP | cytosol | 2.3.1.179, 2.3.1.41 | scaffold2_size492260_158 | -
rxn13668_c0: b-ketoacyl synthetase (Iso-C15:0) | 12 H+ + 8 NADPH + 4 Malonyl-acyl-carrierprotein- + Iso-C7:0 ACP → 4 H2O + 4 CO2 + 8 NADP + 4 ACP + iso-C15:0 ACP | cytosol | 2.3.1.179, 2.3.1.41 | scaffold2_size492260_158 | -
rxn13669_c0: b-ketoacyl synthetase (C15:0) | 15 H+ + 10 NADPH + 5 Malonyl-acyl-carrierprotein- + Fatty Acid (n-C5:0 ACP) → 5 H2O + 5 CO2 + 10 NADP + 5 ACP + pentadecanoyl-ACP (n-C15:0ACP) | cytosol | 2.3.1.179, 2.3.1.41 | scaffold2_size492260_158 | -
rxn13671_c0: b-ketoacyl synthetase (Iso-C16:0) | 15 H+ + 10 NADPH + 5 Malonyl-acyl-carrierprotein- + Iso-C6:0 ACP → 5 H2O + 5 CO2 + 10 NADP + 5 ACP + Iso-C16:0 ACP | cytosol | 2.3.1.179, 2.3.1.41 | scaffold2_size492260_158 | -
rxn13673_c0: b-ketoacyl synthetase (C17:0) | 18 H+ + 12 NADPH + 6 Malonyl-acyl-carrierprotein- + Fatty Acid (n-C5:0 ACP) → 6 H2O + 6 CO2 + 12 NADP + 6 ACP + heptadecanoyl-ACP (n-C17:0ACP) | cytosol | 2.3.1.179, 2.3.1.41 | scaffold2_size492260_158 | -

Genes: scaffold2_size492260_162, scaffold2_size492260_159, scaffold2_size492260_158, scaffold2_size492260_163, scaffold2_size492260_161, scaffold6_size222276_116